# Inositol phosphate metabolism - Paenibacillus sp. Cedars
KEGG pathway pacu00562
Organism: Paenibacillus sp. Cedars (Prokaryotes > Bacteria > Bacilli > Paenibacillus)
Genes are placed on KEGG's reference pathway by orthology. The organism may not use every step.
Only part of this genome's gene assignments is listed here.
Class: Metabolism > Carbohydrate metabolism

[Reactions]
- myo-Inositol <=> 2,4,6/3,5-Pentahydroxycyclohexanone. myo-Inositol + NAD+ <=> 2,4,6/3,5-Pentahydroxycyclohexanone + NADH + H+ (R01183, EC 1.1.1.18). Catalysed by myo-inositol 2-dehydrogenase / D-chiro-inositol 1-dehydrogenase: B9D94_09305.
- 1D-chiro-Inositol <=> 1-Keto-D-chiro-inositol. 1D-chiro-Inositol + NAD+ <=> 1-Keto-D-chiro-inositol + NADH + H+ (R09951, EC 1.1.1.369). Catalysed by myo-inositol 2-dehydrogenase / D-chiro-inositol 1-dehydrogenase: B9D94_09305.
